Shigellosis - Enterobacter sp. ODB01
KEGG pathway end05131
Organism: Enterobacter sp. ODB01 (Prokaryotes > Bacteria > Enterobacteria > Enterobacter)
Genes are placed on KEGG's reference pathway by orthology. The organism may not use every step.
Class: Human Diseases > Infectious disease: bacterial

Shigellosis, or bacillary dysentery, is an intestinal infection caused by Shigella, a genus of enterobacteria. Shigella are potential food-borne pathogens that are capable of colonizing the intestinal epithelium by exploiting epithelial-cell functions and circumventing the host innate immune response. During basolateral entry into the host-cell cytoplasm, Shigella deliver a subset of effectors into the host cells through the type III secretion system. The effectors induce membrane ruffling through the stimulation of the Rac1-WAVE-Arp2/3 pathway, enabling bacterial entry into the epithelial cells. During multiplication within the cells, Shigella secrete another subset of effectors. VirG induces actin polymerization at one pole of the bacteria, allowing the bacteria to spread intracellularly and to infect adjacent cells. OspF, OspG and IpaH(9.8) downregulate the production of proinflammatory cytokines such as IL-8, helping bacteria circumvent the innate immune response.

Genes:
- A4308_18365: flagellin [K02406]
- A4308_03175: F17 fimbrial protein [K07345]
- A4308_03190: fimbrial protein [K07345]
- lpfA (A4308_07155): fimbrial protein [K07345]
- A4308_09730: fimbrial protein [K07345]
- A4308_09745: sugar transporter [K07345]
- A4308_10730: ferrous iron transporter B [K07345]
- A4308_10745: ferrous iron transporter B [K07345]
- A4308_13290: fimbrial protein [K07345]
- A4308_14015: ferrous iron transporter B [K07345]
- A4308_14030: fimbrial protein [K07345]
- A4308_18085: fimbrial protein [K07345]
